Pathway: Biosynthesis of cofactors - Chlamydia trachomatis D/SotonD6
KEGG pathway ctrt01240
Organism: Chlamydia trachomatis D/SotonD6 (Prokaryotes > Bacteria > Chlamydiota > Chlamydia)
The steps and any description are KEGG's general ones. This genome's genes are matched to them by orthology.
Class: Pathway map

Heme biosynthesis, plants and bacteria, glutamate => heme (module M00121, complete in this genome)
Step 1: L-Glutamate => L-Glutamyl-tRNA(Glu). tRNA(Glu) + L-Glutamate + ATP <=> L-Glutamyl-tRNA(Glu) + Diphosphate + AMP (R05578, EC 6.1.1.17). Catalysed by glutamyl-tRNA synthetase: SOTOND6_00469.
Step 2: L-Glutamyl-tRNA(Glu) => (S)-4-Amino-5-oxopentanoate. L-Glutamyl-tRNA(Glu) + NADPH + H+ <=> (S)-4-Amino-5-oxopentanoate + tRNA(Glu) + NADP+ (R04109, EC 1.2.1.70). Catalysed by glutamyl-tRNA reductase: SOTOND6_00702.
Step 3: (S)-4-Amino-5-oxopentanoate => 5-Aminolevulinate. 5-Aminolevulinate <=> (S)-4-Amino-5-oxopentanoate (R02272, EC 5.4.3.8). Catalysed by glutamate-1-semialdehyde 2,1-aminomutase: SOTOND6_00217.
Step 4: 5-Aminolevulinate => Porphobilinogen. 2 5-Aminolevulinate <=> Porphobilinogen + 2 H2O (R00036, EC 4.2.1.24). Catalysed by porphobilinogen synthase: SOTOND6_00670.
Step 5: Porphobilinogen => Hydroxymethylbilane. 4 Porphobilinogen + H2O <=> Hydroxymethylbilane + 4 Ammonia (R00084, EC 2.5.1.61). Catalysed by hydroxymethylbilane synthase: SOTOND6_00308.
Step 6: Hydroxymethylbilane => Uroporphyrinogen III. Hydroxymethylbilane <=> Uroporphyrinogen III + H2O (R03165, EC 4.2.1.75). Catalysed by uroporphyrinogen-III synthase: SOTOND6_00456.
Step 7: Uroporphyrinogen III => Coproporphyrinogen III. Uroporphyrinogen III <=> Coproporphyrinogen III + 4 CO2 (R03197, EC 4.1.1.37). Catalysed by uroporphyrinogen decarboxylase: SOTOND6_00796.
Step 8: Coproporphyrinogen III => Protoporphyrinogen IX. Coproporphyrinogen III + 2 S-Adenosyl-L-methionine <=> Protoporphyrinogen IX + 2 CO2 + 2 L-Methionine + 2 5'-Deoxyadenosine (R06895, EC 1.3.98.3). Catalysed by oxygen-independent coproporphyrinogen III oxidase: SOTOND6_00795.
Step 9: Protoporphyrinogen IX => Protoporphyrin. Protoporphyrinogen IX + 3 Oxygen <=> Protoporphyrin + 3 Hydrogen peroxide (R03222, EC 1.3.3.4). Catalysed by protoporphyrinogen/coproporphyrinogen III oxidase: SOTOND6_00794.
Step 10: Protoporphyrin => Heme. Protoporphyrin + Fe2+ <=> Heme + 2 H+ (R00310, EC 4.98.1.1). Catalysed by protoporphyrin/coproporphyrin ferrochelatase: SOTOND6_00514.

Tetrahydrofolate biosynthesis, mediated by ribA and trpF, GTP => THF (module M00840, complete in this genome)
Step 1: GTP => 2,5-Diamino-6-(5-phospho-D-ribosylamino)pyrimidin-4(3H)-one. GTP + 4 H2O <=> Formate + 2,5-Diamino-6-(5-phospho-D-ribosylamino)pyrimidin-4(3H)-one + 2 Orthophosphate (R00425, EC 3.5.4.25). Catalysed by 3,4-dihydroxy 2-butanone 4-phosphate synthase / GTP cyclohydrolase II: SOTOND6_00776.
Step 2: 2,5-Diamino-6-(5-phospho-D-ribosylamino)pyrimidin-4(3H)-one => Dihydroneopterin phosphate. 2,5-Diamino-6-(5-phospho-D-ribosylamino)pyrimidin-4(3H)-one <=> Dihydroneopterin phosphate + H2O (R11072, EC 4.2.1.160). Catalysed by 2,5-diamino-6-(5-phospho-D-ribosylamino)pyrimidin-4(3H)-one isomerase/dehydratase: SOTOND6_00341.
Step 3: Dihydroneopterin phosphate => 7,8-Dihydroneopterin. Reaction R04621. No gene is listed for this step.
Step 4: 7,8-Dihydroneopterin => 6-(Hydroxymethyl)-7,8-dihydropterin. 7,8-Dihydroneopterin <=> Glycolaldehyde + 6-(Hydroxymethyl)-7,8-dihydropterin (R03504, EC 4.1.2.25). Catalysed by 7,8-dihydroneopterin aldolase/epimerase/oxygenase: SOTOND6_00650.
Step 5: 6-(Hydroxymethyl)-7,8-dihydropterin => 6-Hydroxymethyl-7,8-dihydropterin diphosphate. ATP + 6-(Hydroxymethyl)-7,8-dihydropterin <=> AMP + 6-Hydroxymethyl-7,8-dihydropterin diphosphate (R03503, EC 2.7.6.3). Catalysed by 2-amino-4-hydroxy-6-hydroxymethyldihydropteridine diphosphokinase / dihydropteroate synthase: SOTOND6_00649.
Step 6: From the product of step 4: 6-(Hydroxymethyl)-7,8-dihydropterin => Dihydropteroate. 6-(Hydroxymethyl)-7,8-dihydropterin + 4-Aminobenzoate <=> Dihydropteroate + H2O (R03066, EC 2.5.1.15). Catalysed by 2-amino-4-hydroxy-6-hydroxymethyldihydropteridine diphosphokinase / dihydropteroate synthase: SOTOND6_00649.
Step 7: From the product of step 5: 6-Hydroxymethyl-7,8-dihydropterin diphosphate => Dihydropteroate. 6-Hydroxymethyl-7,8-dihydropterin diphosphate + 4-Aminobenzoate <=> Diphosphate + Dihydropteroate (R03067, EC 2.5.1.15). Catalysed by 2-amino-4-hydroxy-6-hydroxymethyldihydropteridine diphosphokinase / dihydropteroate synthase: SOTOND6_00649.
Step 8: Dihydropteroate => Dihydrofolate. ATP + Dihydropteroate + L-Glutamate <=> ADP + Orthophosphate + Dihydrofolate (R02237, EC 6.3.2.12, 6.3.2.17). Catalysed by dihydrofolate synthase / folylpolyglutamate synthase: SOTOND6_00647.
Step 9: Dihydrofolate <=> Tetrahydrofolate. Tetrahydrofolate + NAD+ <=> Dihydrofolate + NADH + H+ (R00936, EC 1.5.1.3). Catalysed by dihydrofolate reductase: SOTOND6_00648. Alternatively: Tetrahydrofolate + NADP+ <=> Dihydrofolate + NADPH + H+ (R00939, EC 1.5.1.3). Catalysed by dihydrofolate reductase: SOTOND6_00648.

Pyrimidine ribonucleotide biosynthesis, UMP => UDP/UTP,CDP/CTP (module M00052, complete in this genome)
Step 1: UMP <=> UDP. ATP + UMP <=> ADP + UDP (R00158, EC 2.7.4.22). Catalysed by uridylate kinase: SOTOND6_00721.
Step 2: UDP <=> UTP. ATP + UDP <=> ADP + UTP (R00156, EC 2.7.4.6). Catalysed by nucleoside-diphosphate kinase: SOTOND6_00530.
Step 3: UTP => CTP. ATP + UTP + Ammonia <=> ADP + Orthophosphate + CTP (R00571, EC 6.3.4.2). Catalysed by CTP synthase: SOTOND6_00188. Alternatively: ATP + UTP + L-Glutamine + H2O <=> ADP + Orthophosphate + CTP + L-Glutamate (R00573, EC 6.3.4.2). Catalysed by CTP synthase: SOTOND6_00188.
Step 4: CTP <=> CDP. ATP + CDP <=> ADP + CTP (R00570, EC 2.7.4.6). Catalysed by nucleoside-diphosphate kinase: SOTOND6_00530.

Riboflavin biosynthesis, plants and bacteria, GTP => riboflavin/FMN/FAD (module M00125, partly present)
Step 1: GTP => 2,5-Diamino-6-(5-phospho-D-ribosylamino)pyrimidin-4(3H)-one. Reaction R00425 (SOTOND6_00776), as in step 1 of module M00840.
Step 2: 2,5-Diamino-6-(5-phospho-D-ribosylamino)pyrimidin-4(3H)-one => 5-Amino-6-(5'-phosphoribosylamino)uracil. 2,5-Diamino-6-(5-phospho-D-ribosylamino)pyrimidin-4(3H)-one + H2O <=> 5-Amino-6-(5'-phosphoribosylamino)uracil + Ammonia (R03459, EC 3.5.4.26). Catalysed by diaminohydroxyphosphoribosylaminopyrimidine deaminase / 5-amino-6-(5-phosphoribosylamino)uracil reductase: SOTOND6_00775.
Step 3: 5-Amino-6-(5'-phosphoribosylamino)uracil => 5-Amino-6-(5'-phospho-D-ribitylamino)uracil. 5-Amino-6-(5'-phospho-D-ribitylamino)uracil + NADP+ <=> 5-Amino-6-(5'-phosphoribosylamino)uracil + NADPH + H+ (R03458, EC 1.1.1.193). Catalysed by diaminohydroxyphosphoribosylaminopyrimidine deaminase / 5-amino-6-(5-phosphoribosylamino)uracil reductase: SOTOND6_00775.
Step 4: 5-Amino-6-(5'-phospho-D-ribitylamino)uracil => 5-Amino-6-(1-D-ribitylamino)uracil. Reaction R07280. No gene is listed for this step.
Step 5: New starting compound: D-Ribulose 5-phosphate => L-3,4-Dihydroxybutan-2-one 4-phosphate. D-Ribulose 5-phosphate <=> L-3,4-Dihydroxybutan-2-one 4-phosphate + Formate (R07281, EC 4.1.99.12). Catalysed by 3,4-dihydroxy 2-butanone 4-phosphate synthase / GTP cyclohydrolase II: SOTOND6_00776.
Step 6: 5-Amino-6-(1-D-ribitylamino)uracil + L-3,4-Dihydroxybutan-2-one 4-phosphate => 6,7-Dimethyl-8-(D-ribityl)lumazine. 5-Amino-6-(1-D-ribitylamino)uracil + L-3,4-Dihydroxybutan-2-one 4-phosphate <=> 6,7-Dimethyl-8-(D-ribityl)lumazine + 2 H2O + Orthophosphate (R04457, EC 2.5.1.78). Catalysed by 6,7-dimethyl-8-ribityllumazine synthase: SOTOND6_00777.
Step 7: 6,7-Dimethyl-8-(D-ribityl)lumazine => Riboflavin. 2 6,7-Dimethyl-8-(D-ribityl)lumazine <=> Riboflavin + 5-Amino-6-(1-D-ribitylamino)uracil (R00066, EC 2.5.1.9). Catalysed by riboflavin synthase: SOTOND6_00424.
Step 8: Riboflavin => FMN. ATP + Riboflavin <=> ADP + FMN (R00549, EC 2.7.1.26). Catalysed by riboflavin kinase / FMN adenylyltransferase: SOTOND6_00095.
Step 9: FMN => FAD. ATP + FMN <=> Diphosphate + FAD (R00161, EC 2.7.7.2). Catalysed by riboflavin kinase / FMN adenylyltransferase: SOTOND6_00095.

Pimeloyl-ACP biosynthesis, BioC-BioH pathway, malonyl-ACP => pimeloyl-ACP (module M00572, partly present)
Step 1: Malonyl-[acyl-carrier protein] => Malonyl-[acp] methyl ester. Reaction R09543. No gene is listed for this step.
Step 2: Malonyl-[acp] methyl ester => 3-Ketoglutaryl-[acp] methyl ester. Malonyl-[acp] methyl ester + Malonyl-[acyl-carrier protein] <=> 3-Ketoglutaryl-[acp] methyl ester + CO2 + Acyl-carrier protein (R10115, EC 2.3.1.179). Catalysed by 3-oxoacyl-[acyl-carrier-protein] synthase II: SOTOND6_00823.
Step 3: 3-Ketoglutaryl-[acp] methyl ester => 3-Hydroxyglutaryl-[acp] methyl ester. 3-Ketoglutaryl-[acp] methyl ester + NADPH + H+ <=> 3-Hydroxyglutaryl-[acp] methyl ester + NADP+ (R10116, EC 1.1.1.100). Catalysed by 3-oxoacyl-[acyl-carrier protein] reductase: SOTOND6_00246.
Step 4: 3-Hydroxyglutaryl-[acp] methyl ester => Enoylglutaryl-[acp] methyl ester. 3-Hydroxyglutaryl-[acp] methyl ester <=> Enoylglutaryl-[acp] methyl ester + H2O (R10117, EC 4.2.1.59). Catalysed by 3-hydroxyacyl-[acyl-carrier-protein] dehydratase: SOTOND6_00563.
Step 5: Enoylglutaryl-[acp] methyl ester => Glutaryl-[acp] methyl ester. Enoylglutaryl-[acp] methyl ester + NADPH + H+ <=> Glutaryl-[acp] methyl ester + NADP+ (R10118, EC 1.3.1.10). Catalysed by enoyl-[acyl-carrier protein] reductase I: SOTOND6_00106.
Step 6: Glutaryl-[acp] methyl ester => 3-Ketopimeloyl-[acp] methyl ester. Glutaryl-[acp] methyl ester + Malonyl-[acyl-carrier protein] <=> 3-Ketopimeloyl-[acp] methyl ester + CO2 + Acyl-carrier protein (R10119, EC 2.3.1.179). Catalysed by 3-oxoacyl-[acyl-carrier-protein] synthase II: SOTOND6_00823.
Step 7: 3-Ketopimeloyl-[acp] methyl ester => 3-Hydroxypimeloyl-[acp] methyl ester. 3-Ketopimeloyl-[acp] methyl ester + NADPH + H+ <=> 3-Hydroxypimeloyl-[acp] methyl ester + NADP+ (R10120, EC 1.1.1.100). Catalysed by 3-oxoacyl-[acyl-carrier protein] reductase: SOTOND6_00246.
Step 8: 3-Hydroxypimeloyl-[acp] methyl ester => Enoylpimeloyl-[acp] methyl ester. 3-Hydroxypimeloyl-[acp] methyl ester <=> Enoylpimeloyl-[acp] methyl ester + H2O (R10121, EC 4.2.1.59). Catalysed by 3-hydroxyacyl-[acyl-carrier-protein] dehydratase: SOTOND6_00563.
Step 9: Enoylpimeloyl-[acp] methyl ester => Pimeloyl-[acyl-carrier protein] methyl ester. Enoylpimeloyl-[acp] methyl ester + NADPH + H+ <=> Pimeloyl-[acyl-carrier protein] methyl ester + NADP+ (R10122, EC 1.3.1.10). Catalysed by enoyl-[acyl-carrier protein] reductase I: SOTOND6_00106.
Step 10: Pimeloyl-[acyl-carrier protein] methyl ester => Pimeloyl-[acyl-carrier protein]. Reaction R09725. No gene is listed for this step.

Heme biosynthesis, bacteria, glutamyl-tRNA => coproporphyrin III => heme (module M00926, partly present)
Step 1: L-Glutamyl-tRNA(Glu) => (S)-4-Amino-5-oxopentanoate. Reaction R04109 (SOTOND6_00702), as in step 2 of module M00121.
Step 2: (S)-4-Amino-5-oxopentanoate => 5-Aminolevulinate. Reaction R02272 (SOTOND6_00217), as in step 3 of module M00121.
Step 3: 5-Aminolevulinate => Porphobilinogen. Reaction R00036 (SOTOND6_00670), as in step 4 of module M00121.
Step 4: Porphobilinogen => Hydroxymethylbilane. Reaction R00084 (SOTOND6_00308), as in step 5 of module M00121.
Step 5: Hydroxymethylbilane => Uroporphyrinogen III. Reaction R03165 (SOTOND6_00456), as in step 6 of module M00121.
Step 6: Uroporphyrinogen III => Coproporphyrinogen III. Reaction R03197 (SOTOND6_00796), as in step 7 of module M00121.
Step 7: Coproporphyrinogen III => Coproporphyrin III. Coproporphyrinogen III + 3 Oxygen <=> Coproporphyrin III + 3 Hydrogen peroxide (R04178, EC 1.3.3.15). Catalysed by protoporphyrinogen/coproporphyrinogen III oxidase: SOTOND6_00794.
Step 8: Coproporphyrin III => Fe-coproporphyrin III. Fe-coproporphyrin III + 2 H+ <=> Coproporphyrin III + Fe2+ (R11329, EC 4.99.1.9). Catalysed by protoporphyrin/coproporphyrin ferrochelatase: SOTOND6_00514.
Step 9: Fe-coproporphyrin III => Heme. Reaction R11522. No gene is listed for this step.

C1-unit interconversion, prokaryotes (module M00140, partly present)
Step 1: Tetrahydrofolate => 5,10-Methylenetetrahydrofolate. 5,10-Methylenetetrahydrofolate + Glycine + H2O <=> Tetrahydrofolate + L-Serine (R00945, EC 2.1.2.1). Catalysed by glycine hydroxymethyltransferase: SOTOND6_00455.
Step 2: 5,10-Methylenetetrahydrofolate <=> 5,10-Methenyltetrahydrofolate. 5,10-Methylenetetrahydrofolate + NADP+ <=> 5,10-Methenyltetrahydrofolate + NADPH (R01220, EC 1.5.1.5). Catalysed by methylenetetrahydrofolate dehydrogenase (NADP+) / methenyltetrahydrofolate cyclohydrolase: SOTOND6_00081.
Step 3: 5,10-Methenyltetrahydrofolate <=> 10-Formyltetrahydrofolate. 5,10-Methenyltetrahydrofolate + H2O <=> 10-Formyltetrahydrofolate + H+ (R01655, EC 3.5.4.9). Catalysed by methylenetetrahydrofolate dehydrogenase (NADP+) / methenyltetrahydrofolate cyclohydrolase: SOTOND6_00081.
Step 4: 10-Formyltetrahydrofolate => Tetrahydrofolate. Reaction R00943. No gene is listed for this step.

Adenine ribonucleotide biosynthesis, IMP => ADP,ATP (module M00049, partly present)
Step 1: IMP => N6-(1,2-Dicarboxyethyl)-AMP. Reaction R01135. No gene is listed for this step.
Step 2: N6-(1,2-Dicarboxyethyl)-AMP => AMP. Reaction R01083. No gene is listed for this step.
Step 3: AMP => ADP. ATP + AMP <=> 2 ADP (R00127, EC 2.7.4.3). Catalysed by adenylate kinase: SOTOND6_00130.
Step 4: ADP => ATP. ATP + NDP <=> ADP + Nucleoside triphosphate (R00331, EC 2.7.4.6). Catalysed by nucleoside-diphosphate kinase: SOTOND6_00530.

Lipoic acid biosynthesis, plants and bacteria, octanoyl-ACP => dihydrolipoyl-E2/H (module M00881, partly present)
Step 1: Octanoyl-[acp] => [Lipoyl-carrier protein E2]-N6-octanoyl-L-lysine. Reaction R12427. No gene is listed for this step.
Step 2: [Lipoyl-carrier protein E2]-N6-octanoyl-L-lysine => Enzyme N6-(dihydrolipoyl)lysine. [Lipoyl-carrier protein E2]-N6-octanoyl-L-lysine + [Fe-S] cluster scaffold protein carrying a [4Fe-4S]2+ cluster + 2 S-Adenosyl-L-methionine + 2 Reduced [2Fe-2S] ferredoxin + 8 H+ <=> Enzyme N6-(dihydrolipoyl)lysine + [Fe-S] cluster scaffold protein + 2 Hydrogen sulfide + 4 Fe2+ + 2 L-Methionine + 2 5'-Deoxyadenosine + 2 Oxidized [2Fe-2S] ferredoxin (R12423, EC 2.8.1.8). Catalysed by lipoyl synthase: SOTOND6_00591.
Step 3: From the substrate of step 1: Octanoyl-[acp] => [Glycine cleavage system H]-N6-octanoyl-L-lysine. Reaction R12428. No gene is listed for this step.
Step 4: [Glycine cleavage system H]-N6-octanoyl-L-lysine => Dihydrolipoylprotein. [Glycine cleavage system H]-N6-octanoyl-L-lysine + [Fe-S] cluster scaffold protein carrying a [4Fe-4S]2+ cluster + 2 S-Adenosyl-L-methionine + 2 Reduced [2Fe-2S] ferredoxin + 8 H+ <=> Dihydrolipoylprotein + [Fe-S] cluster scaffold protein + 2 Hydrogen sulfide + 4 Fe2+ + 2 L-Methionine + 2 5'-Deoxyadenosine + 2 Oxidized [2Fe-2S] ferredoxin (R12424, EC 2.8.1.8). Catalysed by lipoyl synthase: SOTOND6_00591.

Further reactions
  Demethylmenaquinol => Menaquinol. Demethylmenaquinol + S-Adenosyl-L-methionine <=> Menaquinol + S-Adenosyl-L-homocysteine (R09736, EC 2.1.1.163). Catalysed by demethylmenaquinone methyltransferase / 2-methoxy-6-polyprenyl-1,4-benzoquinol methylase: SOTOND6_00451.
  4-Hydroxybenzoate + all-trans-Polyprenyl diphosphate => 4-Hydroxy-3-polyprenylbenzoate. all-trans-Polyprenyl diphosphate + 4-Hydroxybenzoate <=> 4-Hydroxy-3-polyprenylbenzoate + Diphosphate (R05000, EC 2.5.1.39). Catalysed by 4-hydroxybenzoate polyprenyltransferase: SOTOND6_00226.
  4-Hydroxy-3-polyprenylbenzoate => 2-Polyprenylphenol. 2-Polyprenylphenol + CO2 <=> 4-Hydroxy-3-polyprenylbenzoate (R04985, EC 4.1.1.98). Catalysed by flavin prenyltransferase: SOTOND6_00227.
  2-Methoxy-6-all-trans-polyprenyl-1,4-benzoquinol => 5-Methoxy-2-methyl-3-(all-trans-polyprenyl)benzene-1,4-diol. S-Adenosyl-L-methionine + 2-Methoxy-6-all-trans-polyprenyl-1,4-benzoquinol <=> S-Adenosyl-L-homocysteine + 5-Methoxy-2-methyl-3-(all-trans-polyprenyl)benzene-1,4-diol (R09737, EC 2.1.1.201). Catalysed by demethylmenaquinone methyltransferase / 2-methoxy-6-polyprenyl-1,4-benzoquinol methylase: SOTOND6_00451.
  Pimeloyl-[acyl-carrier protein] => 8-Amino-7-oxononanoate. Pimeloyl-[acyl-carrier protein] + L-Alanine <=> 8-Amino-7-oxononanoate + Acyl-carrier protein + CO2 (R10124, EC 2.3.1.47). Catalysed by 8-amino-7-oxononanoate synthase: SOTOND6_00830.
  Pimeloyl-CoA => 8-Amino-7-oxononanoate. Pimeloyl-CoA + L-Alanine <=> 8-Amino-7-oxononanoate + CoA + CO2 (R03210, EC 2.3.1.47). Catalysed by 8-amino-7-oxononanoate synthase: SOTOND6_00830.
  3-[(1-Carboxyvinyl)oxy]benzoate => 6-Amino-6-deoxyfutalosine. S-Adenosyl-L-methionine + 3-[(1-Carboxyvinyl)oxy]benzoate + H2O <=> 6-Amino-6-deoxyfutalosine + L-Methionine + HCO3- (R10667, EC 2.5.1.120). Catalysed by aminodeoxyfutalosine synthase: SOTOND6_00449.
  Dehypoxanthine futalosine => Cyclic dehypoxanthine futalosine. Dehypoxanthine futalosine + S-Adenosyl-L-methionine <=> Cyclic dehypoxanthine futalosine + 5'-Deoxyadenosine + L-Methionine (R08588, EC 1.21.98.1). Catalysed by cyclic dehypoxanthinyl futalosine synthase: SOTOND6_00820.
  Dephospho-CoA => CoA. ATP + Dephospho-CoA <=> ADP + CoA (R00130, EC 2.7.1.24). Catalysed by dephospho-CoA kinase: SOTOND6_00521.
  Dihydrofolate <=> Folate. Dihydrofolate + NAD+ <=> Folate + NADH + H+ (R02235, EC 1.5.1.3). Catalysed by dihydrofolate reductase: SOTOND6_00648.
  Folate => Tetrahydrofolate. Tetrahydrofolate + 2 NAD+ <=> Folate + 2 NADH + 2 H+ (R00937, EC 1.5.1.3). Catalysed by dihydrofolate reductase: SOTOND6_00648.
  Tetrahydrofolate <=> THF-L-glutamate. ATP + Tetrahydrofolate + L-Glutamate <=> ADP + Orthophosphate + THF-L-glutamate (R00942, EC 6.3.2.17). Catalysed by dihydrofolate synthase / folylpolyglutamate synthase: SOTOND6_00647.
  Folate => Tetrahydrofolate. Tetrahydrofolate + 2 NADP+ <=> Folate + 2 NADPH + 2 H+ (R00940, EC 1.5.1.3). Catalysed by dihydrofolate reductase: SOTOND6_00648.
  Dihydrofolate <=> Folate. Dihydrofolate + NADP+ <=> Folate + NADPH + H+ (R02236, EC 1.5.1.3). Catalysed by dihydrofolate reductase: SOTOND6_00648.
  Enzyme N6-(dihydrolipoyl)lysine <=> Enzyme N6-(lipoyl)lysine. Enzyme N6-(dihydrolipoyl)lysine + NAD+ <=> Enzyme N6-(lipoyl)lysine + NADH + H+ (R07618, EC 1.8.1.4). Catalysed by dihydrolipoyl dehydrogenase: SOTOND6_00590.
  L-Cysteine => [Enzyme]-S-sulfanylcysteine. [Enzyme]-cysteine + L-Cysteine <=> [Enzyme]-S-sulfanylcysteine + L-Alanine (R07460, EC 2.8.1.7). Catalysed by cysteine desulfurase: SOTOND6_00267, SOTOND6_00766.
  Octanoic acid => [Lipoyl-carrier protein E2]-N6-octanoyl-L-lysine. ATP + Octanoic acid + Lipoyl-carrier protein E2 <=> [Lipoyl-carrier protein E2]-N6-octanoyl-L-lysine + AMP + Diphosphate (R12429, EC 6.3.1.20). Catalysed by lipoate---protein ligase: SOTOND6_00294, SOTOND6_00529.
  7,8-Dihydrobiopterin => Tetrahydrobiopterin. Tetrahydrobiopterin + NADP+ <=> 7,8-Dihydrobiopterin + NADPH + H+ (R11765, EC 1.5.1.3). Catalysed by dihydrofolate reductase: SOTOND6_00648.
  THF-polyglutamate <=> THF-polyglutamate. ATP + THF-polyglutamate(n) + L-Glutamate <=> ADP + Orthophosphate + THF-polyglutamate(n+1) (R04241, EC 6.3.2.17). Catalysed by dihydrofolate synthase / folylpolyglutamate synthase: SOTOND6_00647.

Modules complete in this genome
  Pyrimidine ribonucleotide biosynthesis, UMP => UDP/UTP,CDP/CTP (M00052)
  Heme biosynthesis, plants and bacteria, glutamate => heme (M00121)
  Tetrahydrofolate biosynthesis, mediated by ribA and trpF, GTP => THF (M00840)
